(5Z)-dodecenoate biosynthesis II in an organism or community that the file does not name
Subsystem of filtered-Reactions.tbl (DriesClose/Validation-PaRMMoSaHN), a genome-scale metabolic model of an organism or community that the file does not name. It holds 45 reactions and 6 genes.

1. Dodecanoyl-[acyl-carrier protein]:malonyl-CoA C-acyltransferase(decarboxylating, oxoacyl- and enoyl-reducing) (rxn05324_c0), EC 1.3.1.9
   H+ + NADH + (2E)-Dodecenoyl-[acp] => NAD + Dodecanoyl-ACP  (cytosol)
   Genes: KDHFCO_02875 or KDHFCO_09475

2. dodecanoyl-[acyl-carrier-protein]:malonyl-[acyl-carrier-protein] C-acyltransferase (decarboxylating) (rxn05345_c0), EC 2.3.1.180
   H+ + Dodecanoyl-ACP + Malonyl-acyl-carrierprotein- => CO2 + 3-oxotetradecanoyl-acp + ACP  (cytosol)
   Genes: KDHFCO_09245 or KDHFCO_09265 or KDHFCO_09475

3. (3R)-3-Hydroxybutanoyl-[acyl-carrier-protein] hydro-lyase (rxn05329_c0), EC 4.2.1.59, 4.2.1.58, 4.2.1.60, 4.2.1.61
   (R)-3-Hydroxybutanoyl-[acyl-carrier protein] => H2O + But-2-enoyl-[acyl-carrier protein]  (cytosol)
   Genes: KDHFCO_02870 or KDHFCO_09235

4. Butyryl-[acyl-carrier protein]:malonyl-CoA C-acyltransferase(decarboxylating, oxoacyl- and enoyl-reducing) (rxn05322_c0), EC 1.3.1.9
   H+ + NADH + But-2-enoyl-[acyl-carrier protein] => NAD + Butyryl-ACP  (cytosol)
   Genes: KDHFCO_02875 or KDHFCO_09475

5. butyryl-[acyl-carrier protein]:malonyl-[acyl-carrier-protein] C-acyltransferase (decarboxylating) (rxn05346_c0), EC 2.3.1.180
   H+ + Butyryl-ACP + Malonyl-acyl-carrierprotein- => CO2 + 3-Oxohexanoyl-[acp] + ACP  (cytosol)
   Genes: KDHFCO_09245 or KDHFCO_09265 or KDHFCO_09475

6. 3-hydroxyacyl-[acyl-carrier-protein] dehydratase (n-C4:0) (rxn07981_c0), EC 4.2.1.59, 4.2.1.58, 4.2.1.60, 4.2.1.61
   (R)-3-Hydroxyacyl-[acyl-carrier protein] <=> H2O + But-2-enoyl-[acyl-carrier protein]  (cytosol)
   Genes: KDHFCO_02870 or KDHFCO_09235

7. (3R)-3-Hydroxybutanoyl-[acyl-carrier-protein] hydro-lyase (rxn05330_c0), EC 4.2.1.59, 4.2.1.58, 4.2.1.60, 4.2.1.61
   D-3-Hydroxyhexanoyl-[acp] <=> H2O + (2E)-Hexenoyl-[acp]  (cytosol)
   Genes: KDHFCO_02870 or KDHFCO_09235 or KDHFCO_09475

8. Hexanoyl-[acyl-carrier protein]:malonyl-CoA C-acyltransferase(decarboxylating, oxoacyl- and enoyl-reducing) (rxn05326_c0), EC 1.3.1.9
   H+ + NADH + (2E)-Hexenoyl-[acp] => NAD + Hexanoyl-ACP  (cytosol)
   Genes: KDHFCO_02875 or KDHFCO_09475

9. hexanoyl-[acyl-carrier protein]:malonyl-[acyl-carrier-protein] C-acyltransferase (decarboxylating) (rxn05350_c0), EC 2.3.1.180
   H+ + Hexanoyl-ACP + Malonyl-acyl-carrierprotein- => CO2 + 3-oxooctanoyl-acp + ACP  (cytosol)
   Genes: KDHFCO_09245 or KDHFCO_09265 or KDHFCO_09475

10. (3R)-3-Hydroxypalmitoyl-[acyl-carrier-protein] hydro-lyase (rxn05332_c0), EC 4.2.1.59, 4.2.1.58, 4.2.1.60, 4.2.1.61
   R-3-hydroxypalmitoyl-acyl-carrierprotein- <=> H2O + (2E)-Hexadecenoyl-[acp]  (cytosol)
   Genes: KDHFCO_02870 or KDHFCO_09235 or KDHFCO_09475

11. Hexadecanoyl-[acyl-carrier protein]:malonyl-CoA C-acyltransferase(decarboxylating, oxoacyl- and enoyl-reducing) (rxn05328_c0), EC 1.3.1.9
   H+ + NADH + (2E)-Hexadecenoyl-[acp] => NAD + hexadecanoyl-acp  (cytosol)
   Genes: KDHFCO_02875 or KDHFCO_09475

12. trans hexadecenoyl-[acp] reductase (rxn08392_c0), EC 1.3.1.9
   H+ + NADH + (2E)-Hexadecenoyl-[acp] => NAD + Palmitoyl-ACP  (cytosol)
   Genes: KDHFCO_02875

13. 3-oxoacyl-[acyl-carrier-protein] synthase (n-C18:0) (rxn08001_c0), EC 2.3.1.179, 2.3.1.41
   H+ + Malonyl-acyl-carrierprotein- + Palmitoyl-ACP => CO2 + ACP + 3-Oxooctadecanoyl-[acyl-carrier protein]  (cytosol)
   Genes: KDHFCO_09245

14. (3R)-3-Hydroxybutanoyl-[acyl-carrier-protein] hydro-lyase (rxn05333_c0), EC 4.2.1.59, 4.2.1.58, 4.2.1.60, 4.2.1.61
   (R)-3-Hydroxydecanoyl-[acyl-carrier protein] <=> H2O + (2E)-Decenoyl-[acp]  (cytosol)
   Genes: KDHFCO_02870 or KDHFCO_09235 or KDHFCO_09475

15. Decanoyl-[acyl-carrier protein]:malonyl-CoA C-acyltransferase(decarboxylating, oxoacyl- and enoyl-reducing) (rxn05327_c0), EC 1.3.1.9
   H+ + NADH + (2E)-Decenoyl-[acp] => NAD + Decanoyl-ACP  (cytosol)
   Genes: KDHFCO_02875 or KDHFCO_09475

16. Decanoyl-[acyl-carrier protein]:malonyl-[acyl-carrier-protein] C-acyltransferase (decarboxylating) (rxn05348_c0), EC 2.3.1.180
   H+ + Decanoyl-ACP + Malonyl-acyl-carrierprotein- => CO2 + 3-oxododecanoyl-acp + ACP  (cytosol)
   Genes: KDHFCO_09245 or KDHFCO_09265 or KDHFCO_09475

17. (3R)-3-Hydroxybutanoyl-[acyl-carrier-protein] hydro-lyase (rxn05334_c0), EC 4.2.1.59, 4.2.1.58, 4.2.1.60, 4.2.1.61
   (R)-3-Hydroxyoctanoyl-[acyl-carrier protein] => H2O + (2E)-Octenoyl-[acp]  (cytosol)
   Genes: KDHFCO_02870 or KDHFCO_09235 or KDHFCO_09475

18. Octanoyl-[acyl-carrier protein]:malonyl-CoA C-acyltransferase(decarboxylating, oxoacyl- and enoyl-reducing) (rxn05325_c0), EC 1.3.1.9
   H+ + NADH + (2E)-Octenoyl-[acp] => NAD + Octanoyl-ACP  (cytosol)
   Genes: KDHFCO_02875 or KDHFCO_09475

19. Octanoyl-[acyl-carrier protein]:malonyl-[acyl-carrier-protein] C-acyltransferase (decarboxylating) (rxn05343_c0), EC 2.3.1.180
   H+ + Octanoyl-ACP + Malonyl-acyl-carrierprotein- => CO2 + 3-oxodecanoyl-acp + ACP  (cytosol)
   Genes: KDHFCO_09245 or KDHFCO_09265 or KDHFCO_09475

20. (3R)-3-Hydroxypalmitoyl-[acyl-carrier-protein] hydro-lyase (rxn05335_c0), EC 4.2.1.59, 4.2.1.58, 4.2.1.60, 4.2.1.61
   HMA <=> H2O + (2E)-Tetradecenoyl-[acp]  (cytosol)
   Genes: KDHFCO_02870 or KDHFCO_09235 or KDHFCO_09475

21. Tetradecanoyl-[acyl-carrier protein]:malonyl-CoA C-acyltransferase(decarboxylating, oxoacyl- and enoyl-reducing) (rxn05323_c0), EC 1.3.1.9
   H+ + NADH + (2E)-Tetradecenoyl-[acp] => NAD + Myristoyl-ACP  (cytosol)
   Genes: KDHFCO_02875 or KDHFCO_09475

22. Tetradecanoyl-[acyl-carrier protein]:malonyl-[acyl-carrier-protein] C-acyltransferase (decarboxylating) (rxn05344_c0), EC 2.3.1.180
   H+ + Myristoyl-ACP + Malonyl-acyl-carrierprotein- => CO2 + 3-oxohexadecanoyl-acp + ACP  (cytosol)
   Genes: KDHFCO_09245 or KDHFCO_09265 or KDHFCO_09475

23. acyl-[acyl-carrier-protein]:NAD+ oxidoreductase (rxn05994_c0), EC 1.3.1.9
   H+ + NADH + trans-2,3-Dehydroacyl-[acyl-carrier protein] => NAD + Acyl-[acyl-carrier protein]  (cytosol)
   Genes: KDHFCO_02875

24. (3R)-3-Hydroxypalmitoyl-[acyl-carrier protein] hydro-lyase (rxn06698_c0), EC 4.2.1.59, 4.2.1.58, 4.2.1.60, 4.2.1.61
   R-3-hydroxypalmitoyl-acyl-carrierprotein- <=> H2O + 2-Hexadecenoyl-[acyl-carrier protein]  (cytosol)
   Genes: KDHFCO_02870 or KDHFCO_09235

25. rxn07579 (rxn07579_c0), EC 1.3.1.9
   H+ + NADH + (2E)-Octadecenoyl-[acp] => NAD + Stearoyl-[acyl-carrier protein]  (cytosol)
   Genes: KDHFCO_02875

26. 3-hydroxyacyl-[acyl-carrier-protein] dehydratase (n-C12:1) (rxn07976_c0), EC 4.2.1.59, 4.2.1.58, 4.2.1.60, 4.2.1.61
   (R)-3-hydroxy-cis-dodec-5-enoyl-[acyl-carrier protein] => H2O + trans-3-cis-5-dodecenoyl-[acyl-carrier protein]  (cytosol)
   Genes: KDHFCO_02870 or KDHFCO_09235

27. enoyl-[acyl-carrier-protein] reductase (NADH) (n-C12:1) (rxn08386_c0), EC 1.3.1.9
   H+ + NADH + trans-3-cis-5-dodecenoyl-[acyl-carrier protein] <=> NAD + cis-dodec-5-enoyl-[acyl-carrier protein]  (cytosol)
   Genes: KDHFCO_02875

28. 3-oxoacyl-[acyl-carrier-protein] synthase (n-C14:1) (rxn07998_c0), EC 2.3.1.179, 2.3.1.41
   H+ + Malonyl-acyl-carrierprotein- + cis-dodec-5-enoyl-[acyl-carrier protein] => CO2 + ACP + 3-oxo-cis-myristol-7-eoyl-[acyl-carrier protein]  (cytosol)
   Genes: KDHFCO_09245

29. 3-hydroxyacyl-[acyl-carrier-protein] dehydratase (n-C14:1) (rxn07977_c0), EC 4.2.1.59, 4.2.1.58, 4.2.1.60, 4.2.1.61
   (R)-3-hydroxy-cis-myristol-7-eoyl-[acyl-carrier protein] => H2O + trans-3-cis-7-myristoleoyl-[acyl-carrier protein]  (cytosol)
   Genes: KDHFCO_02870 or KDHFCO_09235

30. enoyl-[acyl-carrier-protein] reductase (NADH) (n-C14:1) (rxn08390_c0), EC 1.3.1.9
   H+ + NADH + trans-3-cis-7-myristoleoyl-[acyl-carrier protein] <=> NAD + Tetradecenoyl-ACP  (cytosol)
   Genes: KDHFCO_02875

31. 3-oxoacyl-[acyl-carrier-protein] synthase (n-C16:1) (rxn08000_c0), EC 2.3.1.179, 2.3.1.41
   H+ + Malonyl-acyl-carrierprotein- + Tetradecenoyl-ACP => CO2 + ACP + 3-oxo-cis-palm-9-eoyl-[acyl-carrier protein]  (cytosol)
   Genes: KDHFCO_09245

32. 3-hydroxyacyl-[acyl-carrier-protein] dehydratase (n-C16:1) (rxn07978_c0), EC 4.2.1.59, 4.2.1.58, 4.2.1.60, 4.2.1.61
   (R)-3-hydroxy-cis-palm-9-eoyl-[acyl-carrier protein] => H2O + trans-3-cis-9-palmitoleoyl-[acyl-carrier protein]  (cytosol)
   Genes: KDHFCO_02870 or KDHFCO_09235

33. enoyl-[acyl-carrier-protein] reductase (NADH) (n-C16:1) (rxn08394_c0), EC 1.3.1.9
   H+ + NADH + trans-3-cis-9-palmitoleoyl-[acyl-carrier protein] <=> NAD + Hexadecenoyl-ACP  (cytosol)
   Genes: KDHFCO_02875

34. 3-oxoacyl-[acyl-carrier-protein] synthase (n-C18:1) (rxn08002_c0), EC 2.3.1.179, 2.3.1.41
   H+ + Malonyl-acyl-carrierprotein- + Hexadecenoyl-ACP => CO2 + ACP + 3-oxo-cis-vacc-11-enoyl-[acyl-carrier protein]  (cytosol)
   Genes: KDHFCO_09245

35. 3-hydroxyacyl-[acyl-carrier-protein] dehydratase (n-C18:0) (rxn07979_c0), EC 4.2.1.59, 4.2.1.58, 4.2.1.60, 4.2.1.61
   R-3-Hydroxyoctadecanoyl-acyl-carrierprotein- => H2O + trans-octadec-2-enoyl-[acyl-carrier protein]  (cytosol)
   Genes: KDHFCO_02870 or KDHFCO_09235

36. 3-hydroxyacyl-[acyl-carrier-protein] dehydratase (n-C18:1) (rxn07980_c0), EC 4.2.1.59, 4.2.1.58, 4.2.1.60, 4.2.1.61
   (R)-3-hydroxy-cis-vacc-11-enoyl-[acyl-carrier protein] => H2O + trans-3-cis-11-vacceoyl-[acyl-carrier protein]  (cytosol)
   Genes: KDHFCO_02870 or KDHFCO_09235

37. enoyl-[acyl-carrier-protein] reductase (NADH) (n-C18:1) (rxn08398_c0), EC 1.3.1.9
   H+ + NADH + trans-3-cis-11-vacceoyl-[acyl-carrier protein] <=> NAD + Octadecenoyl-ACP  (cytosol)
   Genes: KDHFCO_02875

38. 3-oxoacyl-[acyl-carrier-protein] synthase (n-C12:1) (rxn07997_c0), EC 2.3.1.179, 2.3.1.41
   H+ + Malonyl-acyl-carrierprotein- + cis-dec-3-enoyl-[acyl-carrier protein] => CO2 + ACP + 3-oxo-cis-dodec-5-enoyl-[acyl-carrier protein]  (cytosol)
   Genes: KDHFCO_09245

39. b-ketoacyl synthetase (Iso-C14:0) (rxn13667_c0), EC 2.3.1.179, 2.3.1.41
   12 H+ + 8 NADPH + 4 Malonyl-acyl-carrierprotein- + Iso-C6:0 ACP => 4 H2O + 4 CO2 + 8 NADP + 4 ACP + Iso-C14:0 ACP  (cytosol)
   Genes: KDHFCO_09245

40. b-ketoacyl synthetase (Iso-C15:0) (rxn13668_c0), EC 2.3.1.179, 2.3.1.41
   12 H+ + 8 NADPH + 4 Malonyl-acyl-carrierprotein- + Iso-C7:0 ACP => 4 H2O + 4 CO2 + 8 NADP + 4 ACP + iso-C15:0 ACP  (cytosol)
   Genes: KDHFCO_09245

41. b-ketoacyl synthetase (C15:0) (rxn13669_c0), EC 2.3.1.179, 2.3.1.41
   15 H+ + 10 NADPH + 5 Malonyl-acyl-carrierprotein- + Fatty Acid (n-C5:0 ACP) => 5 H2O + 5 CO2 + 10 NADP + 5 ACP + pentadecanoyl-ACP (n-C15:0ACP)  (cytosol)
   Genes: KDHFCO_09245

42. b-ketoacyl synthetase (Iso-C16:0) (rxn13671_c0), EC 2.3.1.179, 2.3.1.41
   15 H+ + 10 NADPH + 5 Malonyl-acyl-carrierprotein- + Iso-C6:0 ACP => 5 H2O + 5 CO2 + 10 NADP + 5 ACP + Iso-C16:0 ACP  (cytosol)
   Genes: KDHFCO_09245

43. b-ketoacyl synthetase (C17:0) (rxn13673_c0), EC 2.3.1.179, 2.3.1.41
   18 H+ + 12 NADPH + 6 Malonyl-acyl-carrierprotein- + Fatty Acid (n-C5:0 ACP) => 6 H2O + 6 CO2 + 12 NADP + 6 ACP + heptadecanoyl-ACP (n-C17:0ACP)  (cytosol)
   Genes: KDHFCO_09245

44. MALONYL-ACPDECARBOX-RXN (rxn27984_c0), EC 2.3.1.179, 2.3.1.41
   H+ + Malonyl-acyl-carrierprotein- => CO2 + Acetyl-ACP  (cytosol)
   Genes: KDHFCO_09245

45. Acyl-[acyl-carrier-protein]:malonyl-[acyl-carrier-protein] C-acyltransferase (decarboxylating) (rxn05347_c0), EC 2.3.1.180
   H+ + Malonyl-acyl-carrierprotein- + Acetyl-ACP => CO2 + Acetoacetyl-ACP + ACP  (cytosol)
   Genes: KDHFCO_09245 or KDHFCO_09265 or KDHFCO_09475

Genes: KDHFCO_02875, KDHFCO_09475, KDHFCO_02870, KDHFCO_09235, KDHFCO_09245, KDHFCO_09265